Cardiolipin Biosynthesis CL(13:0/20:0/20:0/i-24:0) (SMP0195830, PW197523)

Organism: Homo sapiens
Category: Metabolite Pathway / Metabolic

Summary:
Cardiolipin (CL) is an important component of the inner mitochondrial membrane where it constitutes about 20% of the total lipid composition. It is essential for the optimal function of numerous enzymes that are involved in mitochondrial energy metabolism (Wikipedia). Cardiolipin biosynthesis occurs mainly in the mitochondria, but there also exists an alternative synthesis route for CDP-diacylglycerol that takes place in the endoplasmic reticulum. This second route may supplement this pathway. All membrane-localized enzymes are coloured dark green in the image. First, dihydroxyacetone phosphate (or glycerone phosphate) from glycolysis is used by the cytosolic enzyme glycerol-3-phosphate dehydrogenase [NAD(+)] to synthesize sn-glycerol 3-phosphate. Second, the mitochondrial outer membrane enzyme glycerol-3-phosphate acyltransferase esterifies an acyl-group to the sn-1 position of sn-glycerol 3-phosphate to form 1-acyl-sn-glycerol 3-phosphate (lysophosphatidic acid or LPA). Third, the enzyme 1-acyl-sn-glycerol-3-phosphate acyltransferase converts LPA into phosphatidic acid (PA or 1,2-diacyl-sn-glycerol 3-phosphate) by esterifying an acyl-group to the sn-2 position of the glycerol backbone. PA is then transferred to the inner mitochondrial membrane to continue cardiolipin synthesis. Fourth, magnesium-dependent phosphatidate cytidylyltransferase catalyzes the conversion of PA into CDP-diacylglycerol. Fifth, CDP-diacylglycerol--glycerol-3-phosphate 3-phosphatidyltransferase synthesizes phosphatidylglycerophosphate (PGP). Sixth, phosphatidylglycerophosphatase and protein-tyrosine phosphatase dephosphorylates PGP to form phosphatidylglycerol (PG). Last, cardiolipin synthase catalyzes the synthesis of cardiolipin by transferring a phosphatidyl group from a second CDP-diacylglycerol to PG. It requires a divalent metal cation cofactor.

References:
PMID 16678169, PMID 21173190, PMID 22409430, PMID 16460752, PMID 24549054, PMID 7772607, PMID 14702039, PMID 17974005